One subsystem of Lactobacillus paralimentarius DSM 13961 = JCM 10707 (Tjmoutinho/Lactobacillus), a genome-scale metabolic model of Companilactobacillus paralimentarius: 6 reactions and 6 genes.
The model file names no subsystems; reactions are grouped by the subsystem or pathway that their identifiers have in BiGG, VMH, KEGG or MetaCyc, so a group may be only a fragment of its pathway.

- dTDPglucose => H2O + dTDP-4-oxo-6-deoxy-D-glucose in the cytosol. dTDPglucose 4,6-hydro-lyase (EC 4.2.1.46), encoded by 1423765_._3_._peg_._2030.
- dTDP-4-oxo-6-deoxy-D-glucose <=> dTDP-4-oxo-L-rhamnose in the cytosol. dTDP-4-dehydro-6-deoxy-D-glucose 3,5-epimerase (EC 5.1.3.13), encoded by 1423765_._3_._peg_._2029.
- NADP + dTDP-rhamnose <=> NADPH + H+ + dTDP-4-oxo-L-rhamnose in the cytosol. dTDP-6-deoxy-L-mannose:NADP+ 4-oxidoreductase (EC 1.1.1.133), encoded by 1423765_._3_._peg_._2033 or 1423765_._3_._peg_._2033.
- H2O + Inositol 3-phosphate => Phosphate + L-Inositol in the cytosol. 1D-myo-Inositol 3-phosphate phosphohydrolase (EC 3.1.3.25), encoded by 1423765_._3_._peg_._2419.
- ATP + Streptomycin <=> ADP + Streptomycin 6-phosphate in the cytosol. ATP:streptomycin 6-phosphotransferase (EC 2.7.1.72), encoded by 1423765_._3_._peg_._1743.
- ATP + D-Glucose <=> ADP + H+ + D-glucose-6-phosphate in the cytosol. ATP:D-glucose 6-phosphotransferase (EC 2.7.1.1, 2.7.1.2), encoded by 1423765_._3_._peg_._202.

Subsystem: Streptomycin biosynthesis